# Cardiolipin Biosynthesis CL(i-13:0/18:2(9Z,11Z)/a-13:0/18:2(9Z,11Z)) (SMP0054956, PW055864)

Organism: Homo sapiens
Category: Disease

## Description
Cardiolipin (CL) is an important component of the inner mitochondrial membrane where it constitutes about 20% of the total lipid composition. It is essential for the optimal function of numerous enzymes that are involved in mitochondrial energy metabolism. (Wikipedia) Cardiolipin biosynthesis occurs mainly in the mitochondria, but there also exists an alternative synthesis route for CDP-diacylglycerol that takes place in the endoplasmic reticulum. This second route may supplement this pathway. All membrane-localized enzymes are coloured dark green in the image. First, dihydroxyacetone phosphate (or glycerone phosphate) from glycolysis is used by the cytosolic enzyme glycerol-3-phosphate dehydrogenase [NAD(+)] to synthesize sn-glycerol 3-phosphate. Second, the mitochondrial outer membrane enzyme glycerol-3-phosphate acyltransferase esterifies an acyl-group to the sn-1 position of sn-glycerol 3-phosphate to form 1-acyl-sn-glycerol 3-phosphate (lysophosphatidic acid or LPA). Third, the enzyme 1-acyl-sn-glycerol-3-phosphate acyltransferase converts LPA into phosphatidic acid (PA or 1,2-diacyl-sn-glycerol 3-phosphate) by esterifying an acyl-group to the sn-2 position of the glycerol backbone. PA is then transferred to the inner mitochondrial membrane to continue cardiolipin synthesis. Fourth, magnesium-dependent phosphatidate cytidylyltransferase catalyzes the conversion of PA into CDP-diacylglycerol. Fifth, CDP-diacylglycerol--glycerol-3-phosphate 3-phosphatidyltransferase synthesizes phosphatidylglycerophosphate (PGP). Sixth, phosphatidylglycerophosphatase and protein-tyrosine phosphatase dephosphorylates PGP to form phosphatidylglycerol (PG). Last, cardiolipin synthase catalyzes the synthesis of cardiolipin by transferring a phosphatidyl group from a second CDP-diacylglycerol to PG. It requires a divalent metal cation cofactor. Newly synthesized cardiolipins undergo remodeling, a process carried out by the enzyme tafazzin. A mutated tafazzin gene disrupts this post-synthetic remodeling and causes Barth syndrome (BTHS), an X-linked human disease (PMID: 16973164). BTHS patients seem to lack acyl specificity and consequently, many potential cardiolipin species can exist (PMID: 16226238).

## Steps
1. NADH + Dihydroxyacetone phosphate + Hydrogen Ion => NAD + Glycerol 3-phosphate; catalysed by Glycerol-3-phosphate dehydrogenase [NAD(+)], cytoplasmic (GPD1)
2. Isotridecanoyl-CoA + Glycerol 3-phosphate => Coenzyme A + LPA(i-13:0/0:0); catalysed by Glycerol-3-phosphate acyltransferase 1, mitochondrial (GPAM)
3. LPA(i-13:0/0:0) + (9Z,11Z)-Octadecadienoyl-CoA => PA(i-13:0/18:2(9Z,11Z)) + Coenzyme A; catalysed by 1-acyl-sn-glycerol-3-phosphate acyltransferase epsilon (AGPAT5)
4. PA(i-13:0/18:2(9Z,11Z)) + Cytidine triphosphate => CDP-DG(i-13:0/18:2(9Z,11Z)) + Pyrophosphate; catalysed by Phosphatidate cytidylyltransferase 2 (CDS2); EC 2.7.7.41
5. CDP-DG(i-13:0/18:2(9Z,11Z)) + Glycerol 3-phosphate => Cytidine monophosphate + PGP(i-13:0/18:2(9Z,11Z)); catalysed by CDP-diacylglycerol--glycerol-3-phosphate 3-phosphatidyltransferase, mitochondrial (PGS1); EC 2.7.8.5
6. Water + PGP(i-13:0/18:2(9Z,11Z)) => PG(i-13:0/18:2(9Z,11Z)) + Phosphate; catalysed by Phosphatidylglycerophosphatase and protein-tyrosine phosphatase 1 (PTPMT1)
7. PG(i-13:0/18:2(9Z,11Z)) + CDP-DG(a-13:0/18:2(9Z,11Z)) => Cytidine monophosphate + CL(i-13:0/18:2(9Z,11Z)/a-13:0/18:2(9Z,11Z)); catalysed by Cardiolipin synthase (CRLS1)

## Linked pathways
Glycolysis via Dihydroxyacetone phosphate

## Proteins
Phosphatidate cytidylyltransferase 2 (CDS2, O95674); Cardiolipin synthase (CRLS1, Q9UJA2); CDP-diacylglycerol--glycerol-3-phosphate 3-phosphatidyltransferase, mitochondrial (PGS1, Q32NB8); Glycerol-3-phosphate acyltransferase 1, mitochondrial (GPAM, Q9HCL2); Glycerol-3-phosphate dehydrogenase [NAD(+)], cytoplasmic (GPD1, P21695); Phosphatidylglycerophosphatase and protein-tyrosine phosphatase 1 (PTPMT1, Q8WUK0); 1-acyl-sn-glycerol-3-phosphate acyltransferase epsilon (AGPAT5, Q9NUQ2)

## Metabolites
(9Z,11Z)-Octadecadienoyl-CoA; CDP-DG(a-13:0/18:2(9Z,11Z)); CDP-DG(i-13:0/18:2(9Z,11Z)); CL(i-13:0/18:2(9Z,11Z)/a-13:0/18:2(9Z,11Z)); Coenzyme A; Cytidine monophosphate; Cytidine triphosphate; Dihydroxyacetone phosphate; Glycerol 3-phosphate; Hydrogen Ion; Isotridecanoyl-CoA; LPA(i-13:0/0:0); NAD; NADH; PA(i-13:0/18:2(9Z,11Z)); PG(i-13:0/18:2(9Z,11Z)); PGP(i-13:0/18:2(9Z,11Z)); Phosphate; Pyrophosphate; Water

## References
PMID 16678169, PMID 21173190, PMID 22409430, PMID 18238778, PMID 16460752, PMID 24549054, PMID 7772607, PMID 14702039, PMID 17974005